# Cardiolipin Biosynthesis CL(18:0/22:6(4Z,7Z,10Z,13Z,16Z,19Z)/20:2(11Z,14Z)/22:6(4Z,7Z,10Z,13Z,16Z,19Z)) (SMP0213725, PW215418)

Organism: Homo sapiens
Category: Metabolite Pathway / Metabolic

## Description
Cardiolipin (CL) is an important component of the inner mitochondrial membrane where it constitutes about 20% of the total lipid composition. It is essential for the optimal function of numerous enzymes that are involved in mitochondrial energy metabolism (Wikipedia). Cardiolipin biosynthesis occurs mainly in the mitochondria, but there also exists an alternative synthesis route for CDP-diacylglycerol that takes place in the endoplasmic reticulum. This second route may supplement this pathway. All membrane-localized enzymes are coloured dark green in the image. First, dihydroxyacetone phosphate (or glycerone phosphate) from glycolysis is used by the cytosolic enzyme glycerol-3-phosphate dehydrogenase [NAD(+)] to synthesize sn-glycerol 3-phosphate. Second, the mitochondrial outer membrane enzyme glycerol-3-phosphate acyltransferase esterifies an acyl-group to the sn-1 position of sn-glycerol 3-phosphate to form 1-acyl-sn-glycerol 3-phosphate (lysophosphatidic acid or LPA). Third, the enzyme 1-acyl-sn-glycerol-3-phosphate acyltransferase converts LPA into phosphatidic acid (PA or 1,2-diacyl-sn-glycerol 3-phosphate) by esterifying an acyl-group to the sn-2 position of the glycerol backbone. PA is then transferred to the inner mitochondrial membrane to continue cardiolipin synthesis. Fourth, magnesium-dependent phosphatidate cytidylyltransferase catalyzes the conversion of PA into CDP-diacylglycerol. Fifth, CDP-diacylglycerol--glycerol-3-phosphate 3-phosphatidyltransferase synthesizes phosphatidylglycerophosphate (PGP). Sixth, phosphatidylglycerophosphatase and protein-tyrosine phosphatase dephosphorylates PGP to form phosphatidylglycerol (PG). Last, cardiolipin synthase catalyzes the synthesis of cardiolipin by transferring a phosphatidyl group from a second CDP-diacylglycerol to PG. It requires a divalent metal cation cofactor.

## Reactions among these elements
1. Dihydroxyacetone phosphate + NADH => Glycerol 3-phosphate + NAD; catalyst: Glycerol-3-phosphate dehydrogenase [NAD(+)], cytoplasmic (GPD1)
2. LysoPA(18:0/0:0) + Docosahexaenoyl-CoA => PA(18:0/22:6(4Z,7Z,10Z,13Z,16Z,19Z)) + Coenzyme A; catalyst: 1-Acyl-sn-glycerol-3-phosphate acyltransferase epsilon (AGPAT5)
3. Cytidine triphosphate + PA(18:0/22:6(4Z,7Z,10Z,13Z,16Z,19Z)) => Pyrophosphate + CDP-DG(18:0/22:6(4Z,7Z,10Z,13Z,16Z,19Z)); catalyst: Phosphatidate cytidylyltransferase 2 (CDS2)
4. CDP-DG(18:0/22:6(4Z,7Z,10Z,13Z,16Z,19Z)) + Glycerol 3-phosphate => PGP(18:0/22:6(4Z,7Z,10Z,13Z,16Z,19Z)) + Cytidine monophosphate; catalyst: CDP-diacylglycerol--glycerol-3-phosphate 3-phosphatidyltransferase, mitochondrial (PGS1)

## Proteins
Glycerol-3-phosphate dehydrogenase [NAD(+)], cytoplasmic (GPD1, P21695); 1-Acyl-sn-glycerol-3-phosphate acyltransferase epsilon (AGPAT5, Q9NUQ2); Phosphatidate cytidylyltransferase 2 (CDS2, O95674); CDP-diacylglycerol--glycerol-3-phosphate 3-phosphatidyltransferase, mitochondrial (PGS1, Q32NB8); Phosphatidylglycerophosphatase and protein-tyrosine phosphatase 1 (PTPMT1, Q8WUK0); Cardiolipin synthase (CRLS1, Q9UJA2); Glycerol-3-phosphate acyltransferase

## Genes in the diagram
GPAM

## Metabolites
CDP-DG(18:0/22:6(4Z,7Z,10Z,13Z,16Z,19Z)); Coenzyme A; Cytidine monophosphate; Cytidine triphosphate; Dihydroxyacetone phosphate; Docosahexaenoyl-CoA; Glycerol 3-phosphate; Heptadecanoyl-CoA; Hydrogen Ion; LysoPA(18:0/0:0); NAD; NADH; PA(18:0/22:6(4Z,7Z,10Z,13Z,16Z,19Z)); PG(16:0/16:0); PGP(18:0/22:6(4Z,7Z,10Z,13Z,16Z,19Z)); Phosphate; Pyrophosphate; Water

## References
PMID 16678169, PMID 21173190, PMID 22409430, PMID 16460752, PMID 24549054, PMID 7772607, PMID 14702039, PMID 17974005